Drug metabolism - cytochrome P450 in Corynebacterium diphtheriae
Subsystem of 1717.498 (emmamglass/PATHGENN), a genome-scale metabolic model of Corynebacterium diphtheriae. It holds 4 reactions and 3 genes.
The model file names no subsystems; reactions are grouped by the subsystem or pathway that their identifiers have in BiGG, VMH, KEGG or MetaCyc, so a group may be only a fragment of its pathway.
The model names genes by KEGG entries, such as cde:CDHC02_2010. These are probably homologs, not this organism's own genes.

1. 2-phenyl-1,3-propanediol monocarbamate:NAD+ oxidoreductase (rxn11834_c), EC 1.1.1.1
   2-Phenyl-1,3-propanediol monocarbamate + NAD ⇌ 3-Carbamoyl-2-phenylpropionaldehyde + NADH + H+  (cytosol)
   Genes: cde:CDHC02_2010 or nzo:SAMEA4504057_0298

2. 4-hydroxy-5-phenyltetrahydro-1,3-oxazin-2-one:NAD+ oxidoreductase (rxn11838_c), EC 1.1.1.1
   4-Hydroxy-5-phenyltetrahydro-1,3-oxazin-2-one + NAD → 5-Phenyl-1,3-oxazinane-2,4-dione + NADH + H+  (cytosol)
   Genes: cde:CDHC02_2010 or nzo:SAMEA4504057_0298

3. alcophosphamide:NAD+ oxidoreductase (rxn11809_c), EC 1.1.1.1
   Aldophosphamide + NADH + H+ ⇌ Alcophosphamide + NAD  (cytosol)
   Genes: cde:CDHC02_2010 or nzo:SAMEA4504057_0298

4. 4-Glutathionyl Cyclophosphamide Hydrolase (rxn11808_c), EC 2.5.1.18
   GSH + Aldophosphamide ⇌ 4-Glutathionyl cyclophosphamide + H2O  (cytosol)
   Genes: plu:plu2594